A KEGG organism pathway
Organism: Shewanella sp. LZH-2 (Prokaryotes > Bacteria > other Gammaproteobacteria > Shewanella)
Derived from the reference map by orthology, which does not show that the pathway is active here.
Only part of this genome's gene assignments is listed here.

## Genes
  ligA (JM642_07800): DNA ligase (NAD+) [K01972; EC 6.5.1.2]
  dnaB (JM642_03855): replicative DNA helicase [K02314; EC 5.6.2.3]
  polA (JM642_20070): DNA polymerase I [K02335; EC 2.7.7.7]
  dnaE (JM642_13315): DNA polymerase III subunit alpha [K02337; EC 2.7.7.7]
  dnaN (JM642_00010): DNA polymerase III subunit beta [K02338; EC 2.7.7.7]
  holA (JM642_15365): DNA polymerase III subunit delta [K02340; EC 2.7.7.7]
  holB (JM642_08870): DNA polymerase III subunit delta' [K02341; EC 2.7.7.7]
  JM642_07965: 3'-5' exonuclease [K02342; EC 2.7.7.7]
  dnaX (JM642_11650): DNA polymerase III subunit gamma/tau [K02343; EC 2.7.7.7]
  ssb (JM642_03155): single-strand DNA-binding protein [K03111]
  rnhA (JM642_09665): ribonuclease HI [K03469; EC 3.1.26.4]
  rnhB (JM642_13320): ribonuclease HII [K03470; EC 3.1.26.4]

Name of this pathway: DNA replication - Shewanella sp. LZH-2
KEGG pathway shel03030
Class: Genetic Information Processing > Replication and repair

A complex network of interacting proteins and enzymes is required for DNA replication. Generally, DNA replication follows a multistep enzymatic pathway. At the DNA replication fork, a DNA helicase (DnaB or MCM complex) precedes the DNA synthetic machinery and unwinds the duplex parental DNA in cooperation with the SSB or RPA. On the leading strand, replication occurs continuously in a 5 to 3 direction, whereas on the lagging strand, DNA replication occurs discontinuously by synthesis and joining of short Okazaki fragments. In prokaryotes, the leading strand replication apparatus consists of a DNA polymerase (pol III core), a sliding clamp (beta), and a clamp loader (gamma delta complex). The DNA primase (DnaG) is needed to form RNA primers. Normally, during replication of the lagging-strand DNA template, an RNA primer is removed either by an RNase H or by the 5 to 3 exonuclease activity of DNA pol I, and the DNA ligase joins the Okazaki fragments. In eukaryotes, three DNA polymerases (alpha, delta, and epsilon) have been identified. DNA primase forms a permanent complex with DNA polymerase alpha. PCNA and RFC function as a clamp and a clamp loader. FEN 1 and RNase H1 remove the RNA from the Okazaki fragments and DNA ligase I joins the DNA.
